One subsystem of SRR9206077.asm1 (Gibbons-Lab/2021_microbiome_course_data), a genome-scale metabolic model of an organism or community that the file does not name: 18 reactions and 19 genes.
The model file names no subsystems; reactions are grouped by the subsystem or pathway that their identifiers have in BiGG, VMH, KEGG or MetaCyc, so a group may be only a fragment of its pathway.

reaction | equation | compartment | EC | gene rule | PMID
Alkaline phosphatase  Dihydroneopterin | 2-Amino-4-hydroxy-6-(erythro-1,2,3-trihydroxypropyl)dihydropteridine triphosphate + 3 H2O → Dihydroneopterin + 2 H+ + 3 Phosphate | cytosol | 3.1.3.1 | k141_28_44 | -
Folate reductase | Folate + NADPH + H+ → 7,8-Dihydrofolate + NADP+ | cytosol | 1.5.1.3 | k141_26_168 | -
Formimidoyltransferase cyclodeaminase reversible | 5-Formiminotetrahydrofolate + 2 H+ → 5,10-Methenyltetrahydrofolate + Ammonium | cytosol | 4.3.1.4 | k141_148_18 | -
Methenyltetrahydrofolate cyclohydrolase | H2O + 5,10-Methenyltetrahydrofolate ⇌ 10-Formyltetrahydrofolate + H+ | cytosol | 1.5.1.15, 3.5.4.9 | k141_148_16 or k141_16_49 or k141_30_96 | -
Formyltetrahydrofolate deformylase | 10-Formyltetrahydrofolate + H2O → Formate + H+ + 5,6,7,8-Tetrahydrofolate | cytosol | 3.5.1.10 | k141_136_8 | -
Formate-tetrahydrofolate ligase | ATP + Formate + 5,6,7,8-Tetrahydrofolate → 10-Formyltetrahydrofolate + ADP + Phosphate | cytosol | 6.3.4.3 | k141_16_49 or k141_30_96 | -
Glycine Cleavage System | Glycine + NAD+ + 5,6,7,8-Tetrahydrofolate → CO2 + 5,10-Methylenetetrahydrofolate + NADH + Ammonium | cytosol | 1.4.4.2, 1.8.1.4, 2.1.2.10 | k141_40_4 or (k141_149_6 and k141_150_20 and k141_40_4 and k141_56_57) | -
Methylenetetrahydrofolate dehydrogenase (NADP) | 5,10-Methylenetetrahydrofolate + NADP+ ⇌ 5,10-Methenyltetrahydrofolate + NADPH | cytosol | 1.5.1.5 | k141_16_49 or k141_30_96 | -
Methenyltetrahydrofolate cyclohydrolase | H2O + 5,10-Methenyltetrahydrofolate → 10-Formyltetrahydrofolate + H+ | cytosol | 1.5.1.15, 3.5.4.9 | k141_16_49 | -
Tetrahydrofolate aminomethyltransferase | H2O + 5,10-Methenyltetrahydrofolate → 5-Formyltetrahydrofolate + H+ | cytosol | 2.1.2.10 | k141_30_97 | -
Aminomethyltransferase | 5-Formyltetrahydrofolate + H+ → H2O + 5,10-Methenyltetrahydrofolate | cytosol | 2.1.2.10 | k141_149_6 | -
5 formethyltetrahydrofolate cyclo ligase | 5-Formyltetrahydrofolate + ATP → ADP + 5,10-Methenyltetrahydrofolate + Phosphate | cytosol | 6.3.3.2 | k141_29_16 | -
5-Formyltetrahydrofolate | 5-Formyltetrahydrofolate + L-Glutamate → N-Formyl-L-glutamate + 5,6,7,8-Tetrahydrofolate | cytosol | 2.1.2.5 | k141_148_18 | -
Methylenetetrahydrofolate dehydrogenase  NAD | 5,10-Methylenetetrahydrofolate + NAD+ → 5,10-Methenyltetrahydrofolate + NADH | cytosol | 1.5.1.15 | k141_16_49 or k141_43_67 | -
5,10-methylenetetrahydrofolate reductase (NADH) | 2 H+ + 5,10-Methylenetetrahydrofolate + NADH → 5-Methyltetrahydrofolate + NAD+ | cytosol | 1.5.1.20 | k141_98_25 | -
5 10 methylenetetrahydrofolatereductase  NADPH | 2 H+ + 5,10-Methylenetetrahydrofolate + NADPH → 5-Methyltetrahydrofolate + NADP+ | cytosol | 1.5.1.20 | k141_101_86 or k141_98_25 | -
2-amino-4-hydroxy-6-hydroxymethyldihydropteridine diphosphokinase | 2 Amino 4 hydroxy 6 hydroxymethyl 7 8 dihydropteridine + ATP → 2 Amino 4 hydroxy 6 hydroxymethyl 7 8 dihydropteridine diphosphate + AMP + H+ | cytosol | - | k141_50_43 or k141_94_143 or k141_95_71 | -
Dihydropteroate synthase | 2 Amino 4 hydroxy 6 hydroxymethyl 7 8 dihydropteridine diphosphate + 4-Aminobenzoate → Dihydropteroate + Diphosphate | cytosol | 2.5.1.15 | k141_94_143 | -

Genes: k141_28_44, k141_94_143, k141_26_168, k141_149_6, k141_148_18, k141_29_16, k141_136_8, k141_16_49, k141_30_96, k141_40_4, k141_150_20, k141_56_57, k141_50_43, k141_95_71, k141_148_16, k141_43_67, k141_98_25, k141_101_86, k141_30_97

Subsystem: Folate Metabolism